Pathway: Biosynthesis of secondary metabolites - Thalassotalea nanhaiensis (part 2 of 2)
KEGG pathway tnn01110
Organism: Thalassotalea nanhaiensis (Prokaryotes > Bacteria > other Gammaproteobacteria > Thalassotalea)
Projected from a reference pathway through KEGG orthologs, so not all of it need apply to this organism.
Only part of this genome's gene assignments is listed here.

## Further reactions
  trans,trans-Farnesyl diphosphate <=> all-trans-Octaprenyl diphosphate. trans,trans-Farnesyl diphosphate + 5 Isopentenyl diphosphate <=> all-trans-Octaprenyl diphosphate + 5 Diphosphate (R09248, EC 2.5.1.90). Catalysed by octaprenyl-diphosphate synthase: ispB (RI845_03940).
  Acyl-carrier protein + Malonyl-CoA <=> Malonyl-[acyl-carrier protein]. Malonyl-CoA + Acyl-carrier protein <=> CoA + Malonyl-[acyl-carrier protein] (R01626, EC 2.3.1.39). Catalysed by [acyl-carrier-protein] S-malonyltransferase: fabD (RI845_07765).
  Acetyl-CoA <=> Malonyl-CoA. ATP + Acetyl-CoA + HCO3- <=> ADP + Orthophosphate + Malonyl-CoA (R00742, EC 6.4.1.2). Catalysed by acetyl-CoA carboxylase, biotin carboxylase subunit: accC (RI845_02715); acetyl-CoA carboxylase carboxyl transferase subunit beta: accD (RI845_13090); acetyl-CoA carboxylase biotin carboxyl carrier protein: accB (RI845_02720).
  Acetaldehyde <=> Acetate. Acetaldehyde + NAD+ + H2O <=> Acetate + NADH + H+ (R00710, EC 1.2.1.3). Catalysed by aldehyde dehydrogenase (NAD+): RI845_13055.
  Acetate <=> Acetyl-CoA. ATP + Acetate + CoA <=> AMP + Diphosphate + Acetyl-CoA (R00235, EC 6.2.1.1). Catalysed by acetyl-CoA synthetase: acs (RI845_00625), acs (RI845_04915).
  Propanoyl-CoA + Acetyl-CoA <=> 2-Methylacetoacetyl-CoA. Propanoyl-CoA + Acetyl-CoA <=> CoA + 2-Methylacetoacetyl-CoA (R00927, EC 2.3.1.16). Catalysed by acetyl-CoA acyltransferase: fadA, fadI.
  cis-beta-D-Glucosyl-2-hydroxycinnamate <=> cis-2-Hydroxycinnamate. cis-beta-D-Glucosyl-2-hydroxycinnamate + H2O <=> cis-2-Hydroxycinnamate + D-Glucose (R04998, EC 3.2.1.21). Catalysed by beta-glucosidase: RI845_14960; beta-glucosidase: RI845_04400.
  Malonyl-CoA <=> Dodecanoyl-[acyl-carrier protein]. Malonyl-CoA + Acetyl-CoA <=> Dodecanoyl-[acyl-carrier protein] (R11671). Catalysed by [acyl-carrier-protein] S-malonyltransferase: fabD.
  Oxaloacetate <=> Phosphoenolpyruvate. ATP + Oxaloacetate <=> ADP + Phosphoenolpyruvate + CO2 (R00341, EC 4.1.1.49). Catalysed by phosphoenolpyruvate carboxykinase (ATP): pckA (RI845_18105).
  Pyruvate <=> Phosphoenolpyruvate. ATP + Pyruvate + H2O <=> AMP + Phosphoenolpyruvate + Orthophosphate (R00199, EC 2.7.9.2). Catalysed by pyruvate, water dikinase: ppsA (RI845_09080).
  Pyruvate <=> Phosphoenolpyruvate. ATP + Pyruvate <=> ADP + Phosphoenolpyruvate (R00200, EC 2.7.1.40). Catalysed by pyruvate kinase: pyk (RI845_09670).
  Pyruvate <=> Acetyl-CoA. Pyruvate + CoA + NAD+ <=> Acetyl-CoA + CO2 + NADH + H+ (R00209, EC 1.2.1.104). Catalysed by pyruvate dehydrogenase E1 component: aceE (RI845_16145); dihydrolipoyl dehydrogenase: lpdA; pyruvate dehydrogenase E2 component (dihydrolipoyllysine-residue acetyltransferase): aceF (RI845_16140).
  L-Tyrosine <=> 3-(4-Hydroxyphenyl)pyruvate. L-Tyrosine + 2-Oxoglutarate <=> 3-(4-Hydroxyphenyl)pyruvate + L-Glutamate (R00734, EC 2.6.1.9). Catalysed by histidinol-phosphate aminotransferase: hisC.
  Dimethylallyl diphosphate <=> tRNA containing 6-isopentenyladenosine. Dimethylallyl diphosphate + tRNA adenine <=> Diphosphate + tRNA containing 6-isopentenyladenosine (R01122, EC 2.5.1.75). Catalysed by tRNA dimethylallyltransferase: miaA (RI845_17950).
  Dimethylallyl diphosphate <=> 1-Hydroxy-2-methyl-2-butenyl 4-diphosphate. Dimethylallyl diphosphate + 2 Oxidized ferredoxin + H2O <=> 1-Hydroxy-2-methyl-2-butenyl 4-diphosphate + 2 Reduced ferredoxin + 2 H+ (R08210, EC 1.17.7.4). Catalysed by 4-hydroxy-3-methylbut-2-en-1-yl diphosphate reductase: ispH.
  2-Oxoglutarate <=> Succinyl-CoA. 2-Oxoglutarate + CoA + NAD+ <=> Succinyl-CoA + CO2 + NADH + H+ (R08549, EC 1.2.1.105). Catalysed by dihydrolipoyl dehydrogenase: lpdA; 2-oxoglutarate dehydrogenase E2 component (dihydrolipoamide succinyltransferase): odhB (RI845_08455).
  L-Glutamate <=> 2-Oxoglutarate. 2 L-Glutamate + NADP+ <=> L-Glutamine + 2-Oxoglutarate + NADPH + H+ (R00114, EC 1.4.1.13). Catalysed by glutamate synthase (NADPH) large chain: gltB (RI845_03815).
  L-Glutamate <=> L-Glutamyl 5-phosphate. ATP + L-Glutamate <=> ADP + L-Glutamyl 5-phosphate (R00239, EC 2.7.2.11). Catalysed by glutamate 5-kinase: proB (RI845_00855).
  L-Glutamate <=> N-Acetyl-L-glutamate. Acetyl-CoA + L-Glutamate <=> CoA + N-Acetyl-L-glutamate (R00259, EC 2.3.1.1). Catalysed by argininosuccinate lyase / amino-acid N-acetyltransferase: argH.
  N-Acetyl-L-glutamate <=> N-Acetyl-L-glutamate 5-phosphate. ATP + N-Acetyl-L-glutamate <=> ADP + N-Acetyl-L-glutamate 5-phosphate (R02649, EC 2.7.2.8). Catalysed by acetylglutamate kinase: argB (RI845_01390).
  Uroporphyrinogen I <=> Coproporphyrinogen I. Uroporphyrinogen I <=> Coproporphyrinogen I + 4 CO2 (R04972, EC 4.1.1.37). Catalysed by uroporphyrinogen decarboxylase: hemE.
  Heme <=> Heme O. Heme + H2O + trans,trans-Farnesyl diphosphate <=> Heme O + Diphosphate (R07411, EC 2.5.1.141). Catalysed by heme o synthase: cyoE (RI845_01775), cyoE (RI845_09515).
  3-Phospho-D-glycerate <=> 3-Phosphonooxypyruvate. 3-Phospho-D-glycerate + NAD+ <=> 3-Phosphonooxypyruvate + NADH + H+ (R01513, EC 1.1.1.95). Catalysed by D-3-phosphoglycerate dehydrogenase / 2-oxoglutarate reductase: serA (RI845_14590).
  L-Serine <=> Pyruvate. L-Serine <=> Pyruvate + Ammonia (R00220, EC 4.3.1.19). Catalysed by threonine dehydratase: ilvA (RI845_00895).
  L-Serine <=> O-Phospho-L-serine. O-Phospho-L-serine + H2O <=> L-Serine + Orthophosphate (R00582, EC 3.1.3.3). Catalysed by phosphoserine phosphatase: serB (RI845_13775).
  O-Phospho-L-serine <=> 3-Phosphonooxypyruvate. O-Phospho-L-serine + 2-Oxoglutarate <=> 3-Phosphonooxypyruvate + L-Glutamate (R04173, EC 2.6.1.52). Catalysed by phosphoserine aminotransferase: serC (RI845_07670).
  L-Cystathionine <=> L-Homocysteine. L-Cystathionine + H2O <=> L-Homocysteine + Ammonia + Pyruvate (R01286, EC 4.4.1.13). Catalysed by cysteine-S-conjugate beta-lyase: RI845_08850.
  L-Homocysteine <=> L-Methionine. 5-Methyltetrahydrofolate + L-Homocysteine <=> Tetrahydrofolate + L-Methionine (R00946, EC 2.1.1.13). Catalysed by 5-methyltetrahydrofolate--homocysteine methyltransferase: metH (RI845_04635).
  2-(2'-Methylthio)ethylmalic acid <=> 3-(2'-Methylthio)ethylmalic acid (R08620, EC 4.2.1.170). Catalysed by 3-isopropylmalate/(R)-2-methylmalate dehydratase large subunit: leuC.
  2-Oxo-5-methylthiopentanoic acid <=> Homomethionine. 2-Oxo-5-methylthiopentanoic acid + L-Amino acid <=> Homomethionine + 2-Oxo acid (R08622, EC 2.6.1.-). Catalysed by branched-chain amino acid aminotransferase: RI845_17585.
  L-Homocysteine <=> L-Methionine. S-Methyl-L-methionine + L-Homocysteine <=> 2 L-Methionine (R11063, EC 2.1.1.10). Catalysed by homocysteine S-methyltransferase: mmuM (RI845_14420).
  D-Glycerate <=> 2-Phospho-D-glycerate. D-Glycerate + ATP <=> 2-Phospho-D-glycerate + ADP (R08572, EC 2.7.1.165). Catalysed by glycerate 2-kinase: RI845_18135.
  2-Phospho-D-glycerate <=> Phosphoenolpyruvate. 2-Phospho-D-glycerate <=> Phosphoenolpyruvate + H2O (R00658, EC 4.2.1.11). Catalysed by enolase 1/2/3: eno (RI845_04565).
  2-Phospho-D-glycerate <=> 3-Phospho-D-glycerate (R01518, EC 5.4.2.12). Catalysed by 2,3-bisphosphoglycerate-independent phosphoglycerate mutase: gpmI (RI845_18200).
  Ammonia <=> L-Glutamine. L-Glutamine + H2O <=> L-Glutamate + Ammonia (R00256, EC 6.3.5.5). Catalysed by carbamoyl-phosphate synthase large subunit: carB; carbamoyl-phosphate synthase small subunit: carA.
  L-Proline <=> (S)-1-Pyrroline-5-carboxylate. L-Proline + NAD+ <=> (S)-1-Pyrroline-5-carboxylate + NADH + H+ (R01248, EC 1.5.1.2). Catalysed by pyrroline-5-carboxylate reductase: proC (RI845_14685).
  L-Proline <=> (S)-1-Pyrroline-5-carboxylate. L-Proline + NADP+ <=> (S)-1-Pyrroline-5-carboxylate + NADPH + H+ (R01251, EC 1.5.1.2). Catalysed by pyrroline-5-carboxylate reductase: proC.
  L-Proline <=> (S)-1-Pyrroline-5-carboxylate. L-Proline + Quinone <=> (S)-1-Pyrroline-5-carboxylate + Hydroquinone (R01253, EC 1.5.5.2). Catalysed by RHH-type transcriptional regulator, proline utilization regulon repressor / proline dehydrogenase / delta 1-pyrroline-5-carboxylate dehydrogenase: putA (RI845_15905).
  Links D-Glyceraldehyde and D-Glycerate. D-Glyceraldehyde + NAD+ + H2O <=> D-Glycerate + NADH + H+ (R01752, EC 1.2.1.3). Catalysed by aldehyde dehydrogenase (NAD+): RI845_13055.
  CDP-diacylglycerol <=> Phosphatidylserine. CDP-diacylglycerol + L-Serine <=> CMP + Phosphatidylserine (R01800, EC 2.7.8.8). Catalysed by CDP-diacylglycerol---serine O-phosphatidyltransferase: pssA (RI845_17210).
  Phosphatidylserine <=> Phosphatidylethanolamine. Phosphatidylserine <=> Phosphatidylethanolamine + CO2 (R02055, EC 4.1.1.65). Catalysed by phosphatidylserine decarboxylase: asd (RI845_18025).
  ADP <=> ATP. ATP + NDP <=> ADP + Nucleoside triphosphate (R00331, EC 2.7.4.6). Catalysed by nucleoside-diphosphate kinase: ndk (RI845_04170).
  N-Acetyl-L-glutamate 5-semialdehyde <=> N-Acetyl-L-glutamate 5-phosphate. N-Acetyl-L-glutamate 5-semialdehyde + Orthophosphate + NADP+ <=> N-Acetyl-L-glutamate 5-phosphate + NADPH + H+ (R03443, EC 1.2.1.38). Catalysed by N-acetyl-gamma-glutamyl-phosphate reductase: argC (RI845_01385).
  sn-Glycerol 3-phosphate <=> Glycerone phosphate. sn-Glycerol 3-phosphate + NAD+ <=> Glycerone phosphate + NADH + H+ (R00842, EC 1.1.1.94). Catalysed by glycerol-3-phosphate dehydrogenase (NAD(P)+): gpsA (RI845_18180).
  sn-Glycerol 3-phosphate <=> Glycerone phosphate. sn-Glycerol 3-phosphate + NADP+ <=> Glycerone phosphate + NADPH + H+ (R00844, EC 1.1.1.94). Catalysed by glycerol-3-phosphate dehydrogenase (NAD(P)+): gpsA.
  sn-Glycerol 3-phosphate <=> 1-Acyl-sn-glycerol 3-phosphate. sn-Glycerol 3-phosphate + Acyl-CoA <=> 1-Acyl-sn-glycerol 3-phosphate + CoA (R00851, EC 2.3.1.15). Catalysed by glycerol-3-phosphate O-acyltransferase: plsB (RI845_01830).
  sn-Glycerol 3-phosphate <=> 1-Acyl-sn-glycerol 3-phosphate. Acyl phosphate + sn-Glycerol 3-phosphate <=> 1-Acyl-sn-glycerol 3-phosphate + Orthophosphate (R12241, EC 2.3.1.275). Catalysed by acyl phosphate:glycerol-3-phosphate acyltransferase: plsY (RI845_15550).
  D-Ribulose 5-phosphate <=> D-Xylulose 5-phosphate (R01529, EC 5.1.3.1). Catalysed by ribulose-phosphate 3-epimerase: rpe (RI845_01695).
  2-Polyprenyl-6-methoxyphenol <=> 2-Polyprenyl-6-methoxy-1,4-benzoquinone. 2-Polyprenyl-6-methoxyphenol + Oxygen <=> 2-Polyprenyl-6-methoxy-1,4-benzoquinone + H2O (R08773, EC 1.14.13.-). Catalysed by 2-octaprenyl-6-methoxyphenol hydroxylase: ubiH.
  2-Polyprenyl-6-methoxy-1,4-benzoquinone <=> 2-Polyprenyl-3-methyl-6-methoxy-1,4-benzoquinone. 2-Polyprenyl-6-methoxy-1,4-benzoquinone + S-Adenosyl-L-methionine <=> 2-Polyprenyl-3-methyl-6-methoxy-1,4-benzoquinone + S-Adenosyl-L-homocysteine (R08774). Catalysed by demethylmenaquinone methyltransferase / 2-methoxy-6-polyprenyl-1,4-benzoquinol methylase: ubiE.
  D-Fructose 1,6-bisphosphate <=> Glycerone phosphate + D-Glyceraldehyde 3-phosphate (R01068, EC 4.1.2.13). Catalysed by fructose-bisphosphate aldolase, class II: fba (RI845_06065).
  D-Glyceraldehyde 3-phosphate <=> Glycerone phosphate (R01015, EC 5.3.1.1). Catalysed by triosephosphate isomerase (TIM): tpiA (RI845_07330).
  D-Glyceraldehyde 3-phosphate + D-Fructose 6-phosphate <=> D-Erythrose 4-phosphate + D-Xylulose 5-phosphate. D-Fructose 6-phosphate + D-Glyceraldehyde 3-phosphate <=> D-Erythrose 4-phosphate + D-Xylulose 5-phosphate (R01067, EC 2.2.1.1). Catalysed by transketolase: tkt (RI845_06080), tkt (RI845_16320).
  D-Glyceraldehyde 3-phosphate + Sedoheptulose 7-phosphate <=> D-Xylulose 5-phosphate + D-Ribose 5-phosphate. Sedoheptulose 7-phosphate + D-Glyceraldehyde 3-phosphate <=> D-Ribose 5-phosphate + D-Xylulose 5-phosphate (R01641, EC 2.2.1.1). Catalysed by transketolase: tkt.
  D-Ribose 5-phosphate <=> D-Ribulose 5-phosphate (R01056, EC 5.3.1.6). Catalysed by ribose 5-phosphate isomerase A: rpiA (RI845_14585).
  D-Glyceraldehyde 3-phosphate + Sedoheptulose 7-phosphate <=> D-Erythrose 4-phosphate + D-Fructose 6-phosphate. Sedoheptulose 7-phosphate + D-Glyceraldehyde 3-phosphate <=> D-Erythrose 4-phosphate + D-Fructose 6-phosphate (R08575, EC 2.2.1.2). Catalysed by transaldolase: tal (RI845_14785).
  D-Fructose 6-phosphate <=> D-Fructose 1,6-bisphosphate. D-Fructose 1,6-bisphosphate + H2O <=> D-Fructose 6-phosphate + Orthophosphate (R00762, EC 3.1.3.11). Catalysed by fructose-1,6-bisphosphatase I: RI845_03670.
  2-Oxoadipate <=> Glutaryl-CoA. 2-Oxoadipate + CoA + NAD+ <=> Glutaryl-CoA + CO2 + NADH + H+ (R01933, EC 1.2.1.-). Catalysed by dihydrolipoyl dehydrogenase: lpdA; 2-oxoglutarate dehydrogenase E2 component (dihydrolipoamide succinyltransferase): odhB.
  Glutaryl-CoA <=> Crotonoyl-CoA. Glutaryl-CoA + Electron-transferring flavoprotein <=> Crotonoyl-CoA + Reduced electron-transferring flavoprotein + CO2 (R02488, EC 1.3.8.6). Catalysed by glutaryl-CoA dehydrogenase: RI845_14660.
  Indole <=> L-Tryptophan. L-Serine + Indole <=> L-Tryptophan + H2O (R00674, EC 4.2.1.20). Catalysed by tryptophan synthase alpha chain: trpA.
  Prephenate <=> 3-(4-Hydroxyphenyl)pyruvate. Prephenate + NAD+ <=> 3-(4-Hydroxyphenyl)pyruvate + CO2 + NADH + H+ (R01728, EC 1.3.1.12). Catalysed by chorismate mutase / prephenate dehydrogenase: tyrA.
  D-Glucose 1-phosphate <=> alpha-D-Glucose 6-phosphate (R00959, EC 5.4.2.2). Catalysed by phosphoglucomutase: pgm (RI845_08560).
  alpha-D-Glucose 6-phosphate <=> beta-D-Glucose 6-phosphate (R02739, EC 5.3.1.9). Catalysed by glucose-6-phosphate isomerase: pgi (RI845_05275), pgi (RI845_06445), pgi (RI845_16325).
  beta-D-Glucose 6-phosphate <=> D-Glucono-1,5-lactone 6-phosphate. beta-D-Glucose 6-phosphate + NADP+ <=> D-Glucono-1,5-lactone 6-phosphate + NADPH + H+ (R02736, EC 1.1.1.363, 1.1.1.49). Catalysed by glucose-6-phosphate 1-dehydrogenase: zwf (RI845_09660).
  D-Glucono-1,5-lactone 6-phosphate <=> 6-Phospho-D-gluconate. D-Glucono-1,5-lactone 6-phosphate + H2O <=> 6-Phospho-D-gluconate (R02035, EC 3.1.1.31). Catalysed by 6-phosphogluconolactonase: pgl (RI845_09655).
  6-Phospho-D-gluconate <=> D-Ribulose 5-phosphate. 6-Phospho-D-gluconate + NADP+ <=> D-Ribulose 5-phosphate + CO2 + NADPH + H+ (R01528, EC 1.1.1.44). Catalysed by 6-phosphogluconate dehydrogenase: gndA (RI845_09630).
  6-Phospho-D-gluconate <=> D-Ribulose 5-phosphate. 6-Phospho-D-gluconate + NAD+ <=> D-Ribulose 5-phosphate + CO2 + NADH + H+ (R10221, EC 1.1.1.343). Catalysed by 6-phosphogluconate dehydrogenase: gndA.
  beta-D-Glucose 6-phosphate <=> D-Glucono-1,5-lactone 6-phosphate. beta-D-Glucose 6-phosphate + NAD+ <=> D-Glucono-1,5-lactone 6-phosphate + NADH + H+ (R10907, EC 1.1.1.363). Catalysed by glucose-6-phosphate 1-dehydrogenase: zwf.
  alpha-D-Glucose 6-phosphate <=> beta-D-Fructose 6-phosphate (R02740, EC 5.3.1.9). Catalysed by glucose-6-phosphate isomerase: pgi.
  alpha-D-Glucose 6-phosphate <=> D-Fructose 6-phosphate (R13199, EC 5.3.1.9). Catalysed by glucose-6-phosphate isomerase: pgi.
  D-Glucose 1-phosphate <=> D-Glucose 6-phosphate (R08639, EC 5.4.2.2). Catalysed by phosphoglucomutase: pgm.
  D-Glucose 6-phosphate <=> D-Fructose 6-phosphate (R00771, EC 5.3.1.9). Catalysed by glucose-6-phosphate isomerase: pgi.
  1D-myo-Inositol 3-phosphate <=> myo-Inositol. 1D-myo-Inositol 3-phosphate + H2O <=> myo-Inositol + Orthophosphate (R01187, EC 3.1.3.25). Catalysed by myo-inositol-1(or 4)-monophosphatase: suhB (RI845_04760).
  Starch <=> D-Glucose 1-phosphate. Starch + Orthophosphate <=> Amylose + D-Glucose 1-phosphate (R02111, EC 2.4.1.1). Catalysed by 4-alpha-glucanotransferase: malQ (RI845_00710).
  L-Homoserine <=> O-Succinyl-L-homoserine. Succinyl-CoA + L-Homoserine <=> CoA + O-Succinyl-L-homoserine (R01777, EC 2.3.1.46). Catalysed by homoserine O-succinyltransferase/O-acetyltransferase: metA (RI845_04630).
  O-Succinyl-L-homoserine <=> Succinate + L-Cystathionine. O-Succinyl-L-homoserine + L-Cysteine <=> L-Cystathionine + Succinate (R03260, EC 2.5.1.48). Catalysed by cystathionine gamma-synthase: metB (RI845_01215).
  Succinate <=> Succinyl-CoA. ATP + Succinate + CoA <=> ADP + Orthophosphate + Succinyl-CoA (R00405, EC 6.2.1.5). Catalysed by succinyl-CoA synthetase alpha subunit: sucD (RI845_08475); succinyl-CoA synthetase beta subunit: sucC (RI845_08470).
  Succinate <=> Fumarate. Quinone + Succinate <=> Hydroquinone + Fumarate (R02164, EC 1.3.5.1). Catalysed by succinate dehydrogenase flavoprotein subunit: sdhA (RI845_08440); succinate dehydrogenase cytochrome b subunit: sdhC (RI845_08430); succinate dehydrogenase membrane anchor subunit: sdhD (RI845_08435).
  L-Threonine <=> Glycine. L-Threonine <=> Glycine + Acetaldehyde (R00751, EC 4.1.2.48). Catalysed by threonine aldolase: ltaE (RI845_08175).
  L-Threonine <=> 2-Oxobutanoate. L-Threonine <=> 2-Oxobutanoate + Ammonia (R00996, EC 4.3.1.19). Catalysed by threonine dehydratase: ilvA.
  Fe-coproporphyrin III <=> Coproporphyrin III. Fe-coproporphyrin III + 2 H+ <=> Coproporphyrin III + Fe2+ (R11329, EC 4.99.1.9). Catalysed by protoporphyrin/coproporphyrin ferrochelatase: hemH.
  Aminofructose 6-phosphate <=> Iminoerythrose 4-phosphate. Aminofructose 6-phosphate + D-Ribose 5-phosphate <=> Iminoerythrose 4-phosphate + Sedoheptulose 7-phosphate (R06590, EC 2.2.1.1). Catalysed by transketolase: tkt.
  AMP <=> ADP. ATP + AMP <=> 2 ADP (R00127, EC 2.7.4.3). Catalysed by adenylate kinase: adk (RI845_12865).
  IMP <=> 1-(5'-Phosphoribosyl)-5-formamido-4-imidazolecarboxamide. IMP + H2O <=> 1-(5'-Phosphoribosyl)-5-formamido-4-imidazolecarboxamide (R01127, EC 3.5.4.10). Catalysed by phosphoribosylaminoimidazolecarboxamide formyltransferase / IMP cyclohydrolase: purH (RI845_17275).
  IMP <=> Xanthosine 5'-phosphate. IMP + NAD+ + H2O <=> Xanthosine 5'-phosphate + NADH + H+ (R01130, EC 1.1.1.205). Catalysed by IMP dehydrogenase: guaB (RI845_04135).
  Xanthosine 5'-phosphate <=> Xanthine. Xanthosine 5'-phosphate + Diphosphate <=> Xanthine + 5-Phospho-alpha-D-ribose 1-diphosphate (R02142, EC 2.4.2.8). Catalysed by hypoxanthine phosphoribosyltransferase: hpt (RI845_17405), hpt (RI845_17910).
  Xanthosine 5'-phosphate <=> Xanthosine. Xanthosine 5'-phosphate + H2O <=> Xanthosine + Orthophosphate (R02719, EC 3.1.3.5). Catalysed by 5'/3'-nucleotidase: surE (RI845_04595).
  Xanthosine <=> Xanthine. Xanthosine + Orthophosphate <=> Xanthine + alpha-D-Ribose 1-phosphate (R02297, EC 2.4.2.1). Catalysed by purine-nucleoside phosphorylase: deoD (RI845_09000).
  L-Asparagine <=> L-Aspartate. L-Asparagine + H2O <=> L-Aspartate + Ammonia (R00485, EC 3.5.1.1). Catalysed by L-asparaginase: RI845_00865.
  Sulfate <=> Adenylyl sulfate. ATP + Sulfate <=> Diphosphate + Adenylyl sulfate (R00529, EC 2.7.7.4). Catalysed by sulfate adenylyltransferase subunit 1: cysN (RI845_05570); sulfate adenylyltransferase subunit 2: cysD (RI845_05565).
  L-Asparagine <=> L-Aspartate. ATP + L-Aspartate + L-Glutamine + H2O <=> AMP + Diphosphate + L-Asparagine + L-Glutamate (R00578, EC 6.3.5.4). Catalysed by asparagine synthase (glutamine-hydrolysing): asnB (RI845_11635), asnB (RI845_18285), asnB (RI845_18330).
  N-Acetylornithine <=> L-Ornithine. N-Acetylornithine + H2O <=> Acetate + L-Ornithine (R00669, EC 3.5.1.16). Catalysed by acetylornithine deacetylase: argE (RI845_01380).
  5-Phosphoribosylamine <=> 5-Phospho-alpha-D-ribose 1-diphosphate. 5-Phosphoribosylamine + Diphosphate + L-Glutamate <=> L-Glutamine + 5-Phospho-alpha-D-ribose 1-diphosphate + H2O (R01072, EC 2.4.2.14). Catalysed by amidophosphoribosyltransferase: purF (RI845_13070).
  L-Leucine <=> 4-Methyl-2-oxopentanoate. L-Leucine + 2-Oxoglutarate <=> 4-Methyl-2-oxopentanoate + L-Glutamate (R01090, EC 2.6.1.42). Catalysed by branched-chain amino acid aminotransferase: RI845_17585.
  Butanoyl-CoA <=> Crotonoyl-CoA. Butanoyl-CoA + FAD <=> FADH2 + Crotonoyl-CoA (R01175, EC 1.3.8.1). Catalysed by butyryl-CoA dehydrogenase: RI845_12525.
  Apo-[acyl-carrier protein] <=> Acyl-carrier protein. CoA + Apo-[acyl-carrier protein] <=> Adenosine 3',5'-bisphosphate + Acyl-carrier protein (R01625, EC 2.7.8.7). Catalysed by holo-[acyl-carrier protein] synthase: acpS (RI845_04520).
  (S)-3-Hydroxybutanoyl-CoA <=> Acetoacetyl-CoA. (S)-3-Hydroxybutanoyl-CoA + NAD+ <=> Acetoacetyl-CoA + NADH + H+ (R01975, EC 1.1.1.35). Catalysed by 3-hydroxyacyl-CoA dehydrogenase / enoyl-CoA hydratase / 3-hydroxybutyryl-CoA epimerase: fadJ (RI845_05335); 3-hydroxyacyl-CoA dehydrogenase / enoyl-CoA hydratase / 3-hydroxybutyryl-CoA epimerase / enoyl-CoA isomerase: fadB (RI845_03605).
  Prunasin <=> Mandelonitrile. Prunasin + H2O <=> Mandelonitrile + D-Glucose (R02558, EC 3.2.1.21). Catalysed by beta-glucosidase: RI845_14960; beta-glucosidase: RI845_04400.
  Prunasin <=> Amygdalin. Prunasin + D-Glucose <=> Amygdalin + H2O (R02985, EC 3.2.1.21). Catalysed by beta-glucosidase: RI845_14960; beta-glucosidase: RI845_04400.
  (S)-3-Hydroxybutanoyl-CoA <=> Crotonoyl-CoA. (S)-3-Hydroxybutanoyl-CoA <=> Crotonoyl-CoA + H2O (R03026, EC 4.2.1.17). Catalysed by 3-hydroxyacyl-CoA dehydrogenase / enoyl-CoA hydratase / 3-hydroxybutyryl-CoA epimerase: fadJ; 3-hydroxyacyl-CoA dehydrogenase / enoyl-CoA hydratase / 3-hydroxybutyryl-CoA epimerase / enoyl-CoA isomerase: fadB.
  (S)-2-Methylbutanoyl-CoA <=> 2-Methylbut-2-enoyl-CoA. (S)-2-Methylbutanoyl-CoA + Acceptor <=> 2-Methylbut-2-enoyl-CoA + Reduced acceptor (R03172, EC 1.3.8.1). Catalysed by butyryl-CoA dehydrogenase: RI845_12525.
  5-Phosphoribosylamine <=> 5'-Phosphoribosylglycinamide. ATP + 5-Phosphoribosylamine + Glycine <=> ADP + Orthophosphate + 5'-Phosphoribosylglycinamide (R04144, EC 6.3.4.13). Catalysed by phosphoribosylamine---glycine ligase: purD (RI845_17265).
  5'-Phosphoribosylglycinamide <=> 5'-Phosphoribosyl-N-formylglycinamide. 10-Formyltetrahydrofolate + 5'-Phosphoribosylglycinamide <=> Tetrahydrofolate + 5'-Phosphoribosyl-N-formylglycinamide (R04325, EC 2.1.2.2). Catalysed by phosphoribosylglycinamide formyltransferase 1: purN (RI845_11130).
  5'-Phosphoribosyl-N-formylglycinamide <=> 2-(Formamido)-N1-(5'-phosphoribosyl)acetamidine. ATP + 5'-Phosphoribosyl-N-formylglycinamide + L-Glutamine + H2O <=> ADP + Orthophosphate + 2-(Formamido)-N1-(5'-phosphoribosyl)acetamidine + L-Glutamate (R04463, EC 6.3.5.3). Catalysed by phosphoribosylformylglycinamidine synthase: purL (RI845_14725).
  2-(Formamido)-N1-(5'-phosphoribosyl)acetamidine <=> Aminoimidazole ribotide. ATP + 2-(Formamido)-N1-(5'-phosphoribosyl)acetamidine <=> ADP + Orthophosphate + Aminoimidazole ribotide (R04208, EC 6.3.3.1). Catalysed by phosphoribosylformylglycinamidine cyclo-ligase: purM (RI845_11125).
  5-Carboxyamino-1-(5-phospho-D-ribosyl)imidazole <=> 1-(5-Phospho-D-ribosyl)-5-amino-4-imidazolecarboxylate (R07405, EC 5.4.99.18). Catalysed by 5-(carboxyamino)imidazole ribonucleotide mutase: purE (RI845_00105).
  1-(5'-Phosphoribosyl)-5-amino-4-(N-succinocarboxamide)-imidazole <=> 1-(5'-Phosphoribosyl)-5-amino-4-imidazolecarboxamide. 1-(5'-Phosphoribosyl)-5-amino-4-(N-succinocarboxamide)-imidazole <=> Fumarate + 1-(5'-Phosphoribosyl)-5-amino-4-imidazolecarboxamide (R04559, EC 4.3.2.2). Catalysed by adenylosuccinate lyase: purB (RI845_09125).
  1-(5'-Phosphoribosyl)-5-amino-4-imidazolecarboxamide <=> 1-(5'-Phosphoribosyl)-5-formamido-4-imidazolecarboxamide. 10-Formyltetrahydrofolate + 1-(5'-Phosphoribosyl)-5-amino-4-imidazolecarboxamide <=> Tetrahydrofolate + 1-(5'-Phosphoribosyl)-5-formamido-4-imidazolecarboxamide (R04560, EC 2.1.2.3). Catalysed by phosphoribosylaminoimidazolecarboxamide formyltransferase / IMP cyclohydrolase: purH.
  (2S,3S)-3-Hydroxy-2-methylbutanoyl-CoA <=> 2-Methylacetoacetyl-CoA. (2S,3S)-3-Hydroxy-2-methylbutanoyl-CoA + NAD+ <=> 2-Methylacetoacetyl-CoA + NADH + H+ (R04203, EC 1.1.1.35). Catalysed by 3-hydroxyacyl-CoA dehydrogenase / enoyl-CoA hydratase / 3-hydroxybutyryl-CoA epimerase: fadJ; 3-hydroxyacyl-CoA dehydrogenase / enoyl-CoA hydratase / 3-hydroxybutyryl-CoA epimerase / enoyl-CoA isomerase: fadB.
  (2S,3S)-3-Hydroxy-2-methylbutanoyl-CoA <=> 2-Methylbut-2-enoyl-CoA. (2S,3S)-3-Hydroxy-2-methylbutanoyl-CoA <=> 2-Methylbut-2-enoyl-CoA + H2O (R04204, EC 4.2.1.17). Catalysed by 3-hydroxyacyl-CoA dehydrogenase / enoyl-CoA hydratase / 3-hydroxybutyryl-CoA epimerase: fadJ; 3-hydroxyacyl-CoA dehydrogenase / enoyl-CoA hydratase / 3-hydroxybutyryl-CoA epimerase / enoyl-CoA isomerase: fadB.
  2-Octaprenyl-6-methoxy-1,4-benzoquinone <=> 2-Octaprenyl-3-methyl-6-methoxy-1,4-benzoquinone. 2-Octaprenyl-6-methoxy-1,4-benzoquinone + S-Adenosyl-L-methionine <=> 2-Octaprenyl-3-methyl-6-methoxy-1,4-benzoquinone + S-Adenosyl-L-homocysteine (R04990). Catalysed by demethylmenaquinone methyltransferase / 2-methoxy-6-polyprenyl-1,4-benzoquinol methylase: ubiE.
  2-Octaprenyl-3-methyl-5-hydroxy-6-methoxy-1,4-benzoquinone <=> Ubiquinone-8. 2-Octaprenyl-3-methyl-5-hydroxy-6-methoxy-1,4-benzoquinone + S-Adenosyl-L-methionine <=> Ubiquinone-8 + S-Adenosyl-L-homocysteine (R05614, EC 2.1.1.64). Catalysed by 2-polyprenyl-6-hydroxyphenyl methylase / 3-demethylubiquinone-9 3-methyltransferase: ubiG.
  UDP-glucose <=> D-Glucose 1-phosphate. UTP + D-Glucose 1-phosphate <=> Diphosphate + UDP-glucose (R00289, EC 2.7.7.9). Catalysed by UTP--glucose-1-phosphate uridylyltransferase: galU (RI845_12905).
  Sucrose <=> D-Fructose. Sucrose + H2O <=> D-Fructose + D-Glucose (R00801, EC 3.2.1.20). Catalysed by alpha-glucosidase: RI845_00785.
  (S)-3-Methyl-2-oxopentanoic acid + Enzyme N6-(lipoyl)lysine <=> [Dihydrolipoyllysine-residue (2-methylpropanoyl)transferase] S-(2-methylbutanoyl)dihydrolipoyllysine + CO2 (R04225, EC 1.2.4.4). Catalysed by 2-oxoisovalerate dehydrogenase E1 component subunit beta: RI845_08575; 2-oxoisovalerate dehydrogenase E1 component: RI845_14655.
  Enzyme N6-(dihydrolipoyl)lysine + NAD+ <=> Enzyme N6-(lipoyl)lysine + NADH + H+ (R07618, EC 1.8.1.4). Catalysed by dihydrolipoyl dehydrogenase: lpdA.

## Other genes on the map
  glpE (RI845_02000): thiosulfate sulfurtransferase [K02439; EC 2.8.1.1]
  plsX (RI845_07755): phosphate acyltransferase [K03621; EC 2.3.1.274]

## Modules complete in this genome
  Valine/isoleucine biosynthesis, pyruvate => valine / 2-oxobutanoate => isoleucine (M00019)
  Cysteine biosynthesis, serine => cysteine (M00021)
  Shikimate pathway, phosphoenolpyruvate + erythrose-4P => chorismate (M00022)
  Tryptophan biosynthesis, chorismate => tryptophan (M00023)
  Riboflavin biosynthesis, plants and bacteria, GTP => riboflavin/FMN/FAD (M00125)
  Histidine biosynthesis, PRPP => histidine (M00026)
  Ubiquinone biosynthesis, prokaryotes, chorismate (+ polyprenyl-PP) => ubiquinol (M00117)
  Heme biosynthesis, plants and bacteria, glutamate => heme (M00121)
  Leucine biosynthesis, 2-oxoisovalerate => 2-oxoisocaproate (M00432)
